One subsystem of Achromobacter xylosoxidans GCA_014353695.1 (cristalzucsd/Achromobacter_xylosoxidans), a genome-scale metabolic model of Achromobacter xylosoxidans: 52 reactions and 35 genes.
The model file names no subsystems; reactions are grouped by the subsystem or pathway that their identifiers have in BiGG, VMH, KEGG or MetaCyc, so a group may be only a fragment of its pathway.

1. Hydrogen sulfide oxidation
   2 O2 + Hydrogen sulfide → 2 H+ + Sulfate  (cytoplasm)

2. O2 transport via diffusion (periplasm)
   O2 [periplasm] ⇌ O2 [cytoplasm]
   Genes: none (spontaneous)

3. Enterochelin transport (secretion periplasm)
   H+ [periplasm] + Enterochelin [periplasm] → H+ [cytoplasm] + Enterochelin [extracellular]
   Genes: G_MBD0871533__46__1

4. Enterobactin Fe(III) binding (spontaneous)
   Iron (Fe3+) + Enterochelin → Fe-enterobactin  (extracellular)
   Genes: none (spontaneous)

5. NO transport (diffusion)
   Nitric oxide [periplasm] ⇌ Nitric oxide [cytoplasm]
   Genes: none (spontaneous)

6. Nitrious oxide transport (diffusion)
   Nitrous oxide [periplasm] ⇌ Nitrous oxide [cytoplasm]
   Genes: none (spontaneous)

7. Ferroxidase, EC 1.16.3.1
   4 Fe2+ + 4 H+ + O2 → 2 H2O + 4 Iron (Fe3+)  (periplasm)
   Genes: G_MBD0871410__46__1

8. Iron (III) transport via ABC system (periplasm to cytoplasm), EC 3.6.3.30
   ATP [cytoplasm] + H2O [cytoplasm] + Iron (Fe3+) [periplasm] → H+ [cytoplasm] + ADP [cytoplasm] + Phosphate [cytoplasm] + Iron (Fe3+) [cytoplasm]

9. Ferrichrome Fe(III)-loading reaction (spontaneous)
   Ferrichrome minus Fe(III) + Iron (Fe3+) → Ferrichrome  (extracellular)
   Genes: none (spontaneous)

10. Aerobactin Fe-loading reaction (spontaneous)
   Aerobactin minus Fe3 + Iron (Fe3+) → Aerobactin  (extracellular)
   Genes: none (spontaneous)

11. Ferroxamine Fe3-loading reaction (spontaneous)
   Iron (Fe3+) + Ferroxamine minus Fe(3) → Generic ferrioxamine-Fe-III  (extracellular)
   Genes: none (spontaneous)

12. Fe(III) hydroxamate Fe-loading reaction (spontaneaous)
   Iron (Fe3+) + Fe(III)hydoxamate, unloaded → Fe(III)hydroxamate  (extracellular)
   Genes: none (spontaneous)

13. Iron (II) transport in via proton symport (periplasm)
   Fe2+ [periplasm] + H+ [periplasm] → H+ [cytoplasm] + Fe2+ [cytoplasm]
   Genes: G_MBD0867243__46__1

14. Coprogen Fe-loading reaction (spontaneaous)
   Coprogen unloaded (no Fe(III)) + Iron (Fe3+) → Coprogen  (extracellular)
   Genes: none (spontaneous)

15. Ammonia reversible transport (periplasm)
   Ammonium [periplasm] ⇌ Ammonium [cytoplasm]
   Genes: G_MBD0870916__46__1

16. Nitrate transport in via nitrite antiport (periplasm)
   Nitrate [periplasm] + Nitrite [cytoplasm] → Nitrite [periplasm] + Nitrate [cytoplasm]
   Genes: G_MBD0868510__46__1 or G_MBD0868511__46__1

17. Tungstate transport via ABC system (periplasm), EC 3.6.3.55
   ATP [cytoplasm] + Tungstate [periplasm] + H2O [cytoplasm] → H+ [cytoplasm] + ADP [cytoplasm] + Phosphate [cytoplasm] + Tungstate [cytoplasm]
   Genes: G_MBD0869454__46__1 and G_MBD0869453__46__1 and G_MBD0869452__46__1

18. Molybdate transport via ABC system (periplasm), EC 3.6.3.29
   ATP [cytoplasm] + Molybdate [periplasm] + H2O [cytoplasm] → H+ [cytoplasm] + ADP [cytoplasm] + Phosphate [cytoplasm] + Molybdate [cytoplasm]
   Genes: G_MBD0869454__46__1 and G_MBD0869453__46__1 and G_MBD0869452__46__1

19. Nickel transport via ABC system (uptake, periplasm), EC 3.6.3.24
   ATP [cytoplasm] + Nickel [periplasm] + H2O [cytoplasm] → H+ [cytoplasm] + Nickel [cytoplasm] + ADP [cytoplasm] + Phosphate [cytoplasm]
   Genes: G_MBD0866666__46__1

20. Magnesium (Mg+2) ABC transporter (ubtake, periplasm), EC 3.6.3.2
   ATP [cytoplasm] + Magnesium [periplasm] + H2O [cytoplasm] → H+ [cytoplasm] + Magnesium [cytoplasm] + ADP [cytoplasm] + Phosphate [cytoplasm]
   Genes: G_MBD0866666__46__1

21. Magnesium (Mg+2) transport in/out via proton antiport (periplasm)
   2 H+ [cytoplasm] + Magnesium [periplasm] ⇌ 2 H+ [periplasm] + Magnesium [cytoplasm]

22. SO2 transport via diffusion (periplasm)
   Sulfur dioxide [periplasm] ⇌ Sulfur dioxide [cytoplasm]
   Genes: none (spontaneous)

23. Sulfate transport in via proton symport (periplasm to cytoplasm)
   H+ [periplasm] + Sulfate [periplasm] → H+ [cytoplasm] + Sulfate [cytoplasm]

24. Zinc transport in via permease (no H+)
   Zinc [periplasm] → Zinc [cytoplasm]
   Genes: G_MBD0867753__46__1

25. Nickel (+2) transport in via permease (no H+)
   Nickel [periplasm] → Nickel [cytoplasm]
   Genes: G_MBD0871725__46__1

26. Calcium / sodium antiporter (1:1)
   Sodium [periplasm] + Calcium [cytoplasm] ⇌ Calcium [periplasm] + Sodium [cytoplasm]

27. Cobalt transport in via permease (no H+)
   Co2+ [periplasm] → Co2+ [cytoplasm]
   Genes: G_MBD0871725__46__1

28. Iron (+2) transport in via permease (no H+)
   Fe2+ [periplasm] → Fe2+ [cytoplasm]
   Genes: G_MBD0867753__46__1

29. Manganese transport in via permease (no H+)
   Manganese [periplasm] → Manganese [cytoplasm]
   Genes: G_MBD0867753__46__1

30. Magnesium (+2) transport in via diffusion
   Magnesium [periplasm] → Magnesium [cytoplasm]
   Genes: G_MBD0869859__46__1

31. Chloride transport out via proton antiport (2:1) (periplasm)
   H+ [cytoplasm] + 2 Chloride [periplasm] → H+ [periplasm] + 2 Chloride [cytoplasm]
   Genes: G_MBD0869798__46__1

32. Dicitrate Fe(III) binding (spontaneous)
   2 Citrate + Iron (Fe3+) → Fe(III)dicitrate  (extracellular)
   Genes: none (spontaneous)

33. Phosphate reversible transport via symport (periplasm)
   H+ [periplasm] + Phosphate [periplasm] → H+ [cytoplasm] + Phosphate [cytoplasm]
   Genes: G_MBD0870012__46__1

34. Chloride ion transport in via diffusion (periplasm)
   Chloride [periplasm] → Chloride [cytoplasm]
   Genes: G_MBD0869798__46__1

35. Phosphate export via facillated diffusion (periplasm)
   Phosphate [cytoplasm] → Phosphate [periplasm]
   Genes: G_MBD0871014__46__1

36. Thiosulfate transport via ABC system (periplasm), EC 3.6.3.25
   ATP [cytoplasm] + H2O [cytoplasm] + Thiosulfate [periplasm] → H+ [cytoplasm] + ADP [cytoplasm] + Phosphate [cytoplasm] + Thiosulfate [cytoplasm]
   Genes: G_MBD0871146__46__1

37. Sulfate transport via ABC system (periplasm), EC 3.6.3.25
   ATP [cytoplasm] + H2O [cytoplasm] + Sulfate [periplasm] → H+ [cytoplasm] + ADP [cytoplasm] + Phosphate [cytoplasm] + Sulfate [cytoplasm]
   Genes: G_MBD0871146__46__1

38. Aminoalkylphosphonate N-acetyltransferase
   Acetyl-CoA + Aminomethylphosphonate → 2-N-acetamidomethylphosphonate + Coenzyme A  (cytoplasm)
   Genes: G_MBD0872208__46__1

39. Ferric-dicitrate reductase via nadph
   2 Fe(III)dicitrate + Nicotinamide adenine dinucleotide phosphate - reduced → H+ + 2 Fe2+ + Nicotinamide adenine dinucleotide phosphate + 4 Citrate  (cytoplasm)
   Genes: G_MBD0867858__46__1

40. Fe-enterobactin reduction via nadph
   Nicotinamide adenine dinucleotide phosphate - reduced + 2 Fe-enterobactin → H+ + 2 Fe2+ + Nicotinamide adenine dinucleotide phosphate + 2 Enterochelin  (cytoplasm)
   Genes: G_MBD0867858__46__1

41. Fe(III)-(2,3-dihydroxybenzoylserine)3 reductase via NADPH
   Nicotinamide adenine dinucleotide phosphate - reduced + 2 2-3-dihydroxybenzoylserine trimer-Fe-III → 3 H+ + 2 Fe2+ + Nicotinamide adenine dinucleotide phosphate + 2 2-3-dihydroxybenzoylserine trimer  (cytoplasm)
   Genes: G_MBD0867858__46__1

42. Phosphate transport via ABC system (uptake, periplasm), EC 3.6.3.27
   ATP [cytoplasm] + H2O [cytoplasm] + Phosphate [periplasm] → H+ [cytoplasm] + ADP [cytoplasm] + 2 Phosphate [cytoplasm]
   Genes: G_MBD0870094__46__1 and G_MBD0870096__46__1 and G_MBD0870095__46__1 and G_MBD0870093__46__1

43. Sodium proton antiporter (H:NA is 2) (periplasm)
   2 H+ [periplasm] + Sodium [cytoplasm] → 2 H+ [cytoplasm] + Sodium [periplasm]
   Genes: G_MBD0870622__46__1

44. Selenatenate transport via ABC system (periplasm)
   ATP [cytoplasm] + Selenate [periplasm] + H2O [cytoplasm] → H+ [cytoplasm] + ADP [cytoplasm] + Phosphate [cytoplasm] + Selenate [cytoplasm]
   Genes: G_MBD0867381__46__1 or G_MBD0867382__46__1

45. Cyanide sulfurtransferase (periplasmic), EC 2.8.1.1
   Hydrogen cyanide + Thiosulfate → Thiocyanate + H+ + Sulfite  (periplasm)
   Genes: G_MBD0871009__46__1

46. Potassium transport in via proton symport (periplasm)
   H+ [periplasm] + Potassium [periplasm] → H+ [cytoplasm] + Potassium [cytoplasm]
   Genes: G_MBD0868045__46__1 or G_MBD0868044__46__1

47. Potassium transport out via proton antiport (periplasm)
   H+ [periplasm] + Potassium [cytoplasm] → H+ [cytoplasm] + Potassium [periplasm]
   Genes: G_MBD0866797__46__1

48. Potassium ABC transporter (periplasm), EC 3.6.3.10, 3.6.3.12
   ATP [cytoplasm] + H2O [cytoplasm] + Potassium [periplasm] → H+ [cytoplasm] + ADP [cytoplasm] + Phosphate [cytoplasm] + Potassium [cytoplasm]
   Genes: G_MBD0866758__46__1 and G_MBD0866759__46__1 and (G_MBD0866760__46__1 or G_MBD0866760__46__1)

49. Copper (Cu+2) ABC transporter (periplasm), EC 3.6.3.4
   ATP [cytoplasm] + Copper [cytoplasm] + H2O [cytoplasm] → Copper [periplasm] + H+ [cytoplasm] + ADP [cytoplasm] + Phosphate [cytoplasm]
   Genes: G_MBD0870303__46__1 or G_MBD0869425__46__1 or G_MBD0869425__46__1

50. Copper transport in via permease (no H+)
   Copper [periplasm] → Copper [cytoplasm]
   Genes: G_MBD0867753__46__1

51. Cadmium (Cd+2) ABC transporter (periplasm), EC 3.6.3.46, 3.6.3.3
   Cadmium [cytoplasm] + ATP [cytoplasm] + H2O [cytoplasm] → H+ [cytoplasm] + Cadmium [periplasm] + ADP [cytoplasm] + Phosphate [cytoplasm]
   Genes: G_MBD0870303__46__1

52. Cadmium (+2) transport in via permease (no H+)
   Cadmium [periplasm] → Cadmium [cytoplasm]
   Genes: G_MBD0867753__46__1

Subsystem: Inorganic Ion Transport and Metabolism